Pentose phosphate pathway in Staphylococcus capitis CR0101
Subsystem of AGORA 1.03 Staphylococcus capitis CR0101, a genome-scale metabolic model of Staphylococcus capitis CR0101. It holds 25 reactions and 23 genes.

1. Deoxyribokinase (DRBK), EC 2.7.1.15
   ATP + 2-deoxy-D-ribose -> 2-deoxy-D-ribose 5-phosphate(2-) + ADP + H+  (cytosol)
   Genes: g.209242.CDS.1383

2. 2-Deoxy-D-ribose-5-phosphate acetaldehyde-lyase (DRPAr)
   2-deoxy-D-ribose 5-phosphate(2-) <-> acetaldehyde + Glyceraldehyde 3-phosphate  (cytosol)
   Genes: g.209242.CDS.2061

3. Transaldolase (TALA), EC 2.2.1.2
   Glyceraldehyde 3-phosphate + Sedoheptulose 7-phosphate <-> D-Erythrose 4-phosphate + D-Fructose 6-phosphate  (cytosol)
   Genes: g.209242.CDS.969

4. Sedoheptulose 1,7-bisphosphate D-glyceraldehyde-3-phosphate-lyase (FBA3), EC 4.1.2, 4.1.2.13
   Sedoheptulose 1,7-bisphosphate <-> Dihydroxyacetone phosphate + D-Erythrose 4-phosphate  (cytosol)
   Genes: g.209242.CDS.2059 or g.209242.CDS.1233

5. Transketolase (TKT2), EC 2.2.1.1
   D-Erythrose 4-phosphate + D-xylulose 5-phosphate(2-) <-> D-Fructose 6-phosphate + Glyceraldehyde 3-phosphate  (cytosol)
   Genes: g.209242.CDS.45

6. Transketolase (TKT1), EC 2.2.1.1
   alpha-D-Ribose 5-phosphate + D-xylulose 5-phosphate(2-) <-> Glyceraldehyde 3-phosphate + Sedoheptulose 7-phosphate  (cytosol)
   Genes: g.209242.CDS.45

7. ATPSedoheptulose 7-phosphate 1-phosphotransferase (PFK_3), EC 2.7.1, 2.7.1.11
   ATP + Sedoheptulose 7-phosphate -> ADP + H+ + Sedoheptulose 1,7-bisphosphate  (cytosol)
   Genes: g.209242.CDS.723 or (g.209242.CDS.1025 or g.209242.CDS.1718)

8. 2-Deoxy-D-Ribose 1-Phosphate 1, 5-Phosphomutase Ec:5.4.2.7 (r0570)
   2-Deoxy-D-ribose 1-phosphate <-> 2-deoxy-D-ribose 5-phosphate(2-)  (cytosol)
   Genes: g.209242.CDS.2218

9. beta-D-Glucose-6-phosphateNADP+ 1-oxoreductase (G6PBDH), EC 1.1.1.363, 1.1.1.49
   beta-D-glucose 6-phosphate + NADP+ <-> 6-phospho-D-glucono-1,5-lactone + H+ + NADPH  (cytosol)
   Genes: g.209242.CDS.964

10. Glucose 6-Phosphate Dehydrogenase (G6PDH2r), EC 1.1.1.363, 1.1.1.49
   D-Glucose 6-phosphate + NADP+ <-> 6-phospho-D-glucono-1,5-lactone + H+ + NADPH  (cytosol)
   Genes: g.209242.CDS.964

11. 6-Phosphogluconolactonase (PGL), EC 3.1.1.31
   6-phospho-D-glucono-1,5-lactone + H2O -> 6-Phospho-D-gluconate + H+  (cytosol)
   Genes: g.209242.CDS.329

12. Phosphogluconate Dehydrogenase (GND), EC 1.1.1.351, 1.1.1.44
   6-Phospho-D-gluconate + NADP+ -> CO2 + NADPH + D-ribulose 5-phosphate(2-)  (cytosol)
   Genes: g.209242.CDS.689

13. Ribulose 5-Phosphate 3-Epimerase (RPE), EC 5.1.3.1
   D-ribulose 5-phosphate(2-) <-> D-xylulose 5-phosphate(2-)  (cytosol)
   Genes: g.209242.CDS.224

14. Ribose-5-Phosphate Isomerase (RPI), EC 5.3.1.6
   alpha-D-Ribose 5-phosphate <-> D-ribulose 5-phosphate(2-)  (cytosol)
   Genes: g.209242.CDS.2197

15. phosphogluconate dehydrogenase, NAD-dependent (GND2)
   6-Phospho-D-gluconate + NAD+ -> CO2 + NADH + D-ribulose 5-phosphate(2-)  (cytosol)
   Genes: g.209242.CDS.689

16. gluconokinase (GNK), EC 2.7.1.12
   ATP + D-gluconate -> 6-Phospho-D-gluconate + ADP + H+  (cytosol)
   Genes: g.209242.CDS.2214 or g.209242.CDS.2214

17. beta-D-Glucose:NAD+ 1-oxoreductase (GNOX)
   beta D-glucose + NAD+ <-> Gluconolactone + H+ + NADH  (cytosol)
   Genes: g.209242.CDS.2272 or g.209242.CDS.2272

18. beta-D-Glucose:NADP+ 1-oxoreductase (GNOXy)
   beta D-glucose + NADP+ <-> Gluconolactone + H+ + NADPH  (cytosol)
   Genes: g.209242.CDS.2272 or g.209242.CDS.2272

19. Phosphopentomutase (PPM), EC 5.4.2, 5.4.2.2, 5.4.2.7
   alpha-D-Ribose 1-phosphate <-> alpha-D-Ribose 5-phosphate  (cytosol)
   Genes: g.209242.CDS.2218

20. Phosphoribosylpyrophosphate Synthetase (PRPPS), EC 2.7.6.1
   ATP + alpha-D-Ribose 5-phosphate <-> AMP + H+ + 5-Phospho-alpha-D-ribose 1-diphosphate  (cytosol)
   Genes: g.209242.CDS.1808

21. Ribokinase (RBK), EC 2.7.1.15
   ATP + D-ribose -> ADP + H+ + alpha-D-Ribose 5-phosphate  (cytosol)
   Genes: g.209242.CDS.1383

22. D-Ribulokinase (RBK_D)
   ATP + D-ribulose -> ADP + H+ + D-ribulose 5-phosphate(2-)  (cytosol)
   Genes: (g.209242.CDS.2086 or g.209242.CDS.2217) or g.209242.CDS.2365

23. L-ribulokinase (L-ribulose) (RBK_L1), EC 2.7.1.16
   ATP + L-Ribulose -> ADP + H+ + L-Ribulose 5-phosphate  (cytosol)
   Genes: g.209242.CDS.2086 or g.209242.CDS.2217

24. Xylitol Dehydrogenase (D-Xyulose-Forming) (XYLTD_Dr)
   NAD+ + xylitol <-> H+ + NADH + D-xylulose  (cytosol)
   Genes: g.209242.CDS.1419

25. Xylulokinase (XYLK), EC 2.7.1.17
   ATP + D-xylulose -> ADP + H+ + D-xylulose 5-phosphate(2-)  (cytosol)
   Genes: g.209242.CDS.1493